L-isoleucine biosynthesis IV in an organism or community that the file does not name
Subsystem of MAGs_co_8030 (ParkinsonLab/ChickenGIT_modeling), a genome-scale metabolic model of an organism or community that the file does not name. It holds 19 reactions and 6 genes.

reaction | equation | compartment | EC | gene rule | PMID
Propanoate:CoA ligase (AMP-forming) | ATP + CoA + Propionate → H+ + PPi + AMP + Propionyl-CoA | cytosol | 6.2.1.17 | - | -
L-Leucine:2-oxoglutarate aminotransferase | 2-Oxoglutarate + L-Leucine ⇌ L-Glutamate + 4MOP | cytosol | 2.6.1.42 | MAGs_co_8030_fna9_3341_4225 | -
L-Valine:2-oxoglutarate aminotransferase | 2-Oxoglutarate + L-Valine ⇌ L-Glutamate + 3-Methyl-2-oxobutanoate | cytosol | 2.6.1.42 | MAGs_co_8030_fna9_3341_4225 | -
L-Isoleucine:2-oxoglutarate aminotransferase | 2-Oxoglutarate + L-Isoleucine ⇌ L-Glutamate + 3MOP | cytosol | 2.6.1.42 | MAGs_co_8030_fna9_3341_4225 | -
2,3-Dihydroxy-3-methylbutanoate hydro-lyase | 2,3-Dihydroxy-isovalerate → H2O + 3-Methyl-2-oxobutanoate | cytosol | 4.2.1.9 | MAGs_co_8030_fna2_42522_40873 | -
ATP:propanoate adenylyltransferase | ATP + Propionate → PPi + Propionyladenylate | cytosol | 6.2.1.17 | - | -
Propionyladenylate:CoA propionyltransferase | CoA + Propionyladenylate → H+ + AMP + Propionyl-CoA | cytosol | 6.2.1.17 | - | -
2-oxobutanoate:ferredoxin 2-oxidoreductase (CoA-propionylating) | CoA + 2-Oxobutyrate + 2 Oxidizedferredoxin → CO2 + H+ + Propionyl-CoA + 2 Reducedferredoxin | cytosol | 1.2.7.7 | MAGs_co_8030_fna26_10017_11063 or MAGs_co_8030_fna29_12301_11186 | -
(R)-2,3-Dihydroxy-3-methylbutanoate hydro-lyase | (2R)-2,3-dihydroxy-3-methylbutanoate → H2O + 3-Methyl-2-oxobutanoate | cytosol | 4.2.1.9 | MAGs_co_8030_fna2_42522_40873 | -
pyruvate:pyruvate acetaldehydetransferase (decarboxylating) | 2 Pyruvate + H+ → CO2 + ALCTT | cytosol | 2.2.1.6, 4.1.3.18 | MAGs_co_8030_fna2_22432_20774 | -
2-Acetolactate pyruvate-lyase (carboxylating) | ALCTT + TPP ⇌ Pyruvate + 2-Hydroxyethyl-ThPP | cytosol | 2.2.1.6, 4.1.3.18 | MAGs_co_8030_fna2_22432_20774 | -
pyruvate:thiamin diphosphate acetaldehydetransferase (decarboxylating) | Pyruvate + H+ + TPP → CO2 + 2-Hydroxyethyl-ThPP | cytosol | 2.2.1.6, 4.1.3.18 | MAGs_co_8030_fna2_22432_20774 | -
(S)-2-Aceto-2-hydroxybutanoate pyruvate-lyase (carboxylating) | 2-Hydroxyethyl-ThPP + 2-Oxobutyrate ⇌ TPP + 2-Aceto-2-hydroxybutanoate | cytosol | 2.2.1.6, 4.1.3.18 | MAGs_co_8030_fna2_22432_20774 | -
(S)-2-Acetolactate pyruvate-lyase (carboxylating) | TPP + (2S)-2-hydroxy-2-methyl-3-oxobutanoate ⇌ Pyruvate + 2-Hydroxyethyl-ThPP | cytosol | 2.2.1.6, 4.1.3.18 | MAGs_co_8030_fna2_22432_20774 | -
pyruvate:2-oxobutanoate acetaldehydetransferase (decarboxylating) | Pyruvate + H+ + 2-Oxobutyrate → CO2 + 2-Aceto-2-hydroxybutanoate | cytosol | 2.2.1.6, 4.1.3.18 | MAGs_co_8030_fna2_22432_20774 | -
ketol-acid reductoisomerase (2-Acetolactate) | H+ + NADPH + 2-Aceto-2-hydroxybutanoate ⇌ NADP + 2,3-Dihydroxy-3-methylvalerate | cytosol | 1.1.1.86, 1.1.1.89 | MAGs_co_8030_fna2_19542_18556 | -
(R)-2,3-Dihydroxy-3-methylpentanoate hydro-lyase | 2,3-Dihydroxy-3-methylvalerate → H2O + 3MOP | cytosol | 4.2.1.9 | MAGs_co_8030_fna2_42522_40873 | -
dihydroxy-acid dehydratase (2,3-dihydroxy-3-methylpentanoate) | 2,3-Dihydroxy-3-methylvalerate → H2O + (R)-2-Oxo-3-methylpentanoate | cytosol | 4.2.1.9 | MAGs_co_8030_fna2_42522_40873 | -
pyruvate:pyruvate acetaldehydetransferase (decarboxylating) | 2 Pyruvate + H+ → CO2 + (2S)-2-hydroxy-2-methyl-3-oxobutanoate | cytosol | 2.2.1.6, 4.1.3.18 | MAGs_co_8030_fna2_22432_20774 | -